Organism: Escherichia coli (strain K12 / MC4100 / BW2952)
Category: Metabolite Pathway / Metabolic
Propagated by homology from SMP0631207

## Description
Phospholipids are membrane components in E. coli. The major phospholipids of E. coli are phosphatidylethanolamine, phosphatidylglycerol, and cardiolipin. All phospholipids contain sn-glycerol-3-phosphate esterified with fatty acids at the sn-1 and sn-2 positions. The reaction starts from a glycerone phosphate (dihydroxyacetone phosphate) produced in glycolysis. The glycerone phosphate is transformed into an sn-glycerol 3-phosphate (glycerol 3 phosphate) by NADPH-driven glycerol-3-phosphate dehydrogenase. sn-Glycerol 3-phosphate is transformed to a 1-acyl-sn-glycerol 3-phosphate (lysophosphatidic acid). This can be achieved by an sn-glycerol-3-phosphate acyltransferase that interacts either with a long-chain acyl-CoA or with an acyl-[acp]. The 1-acyl-sn-glycerol 3-phosphate is transformed into a 1,2-diacyl-sn-glycerol 3-phosphate (phosphatidic acid) through a 1-acylglycerol-3-phosphate O-acyltransferase. This compound is then converted into a CPD-diacylglycerol through a CTP phosphatidate cytididyltransferase. CPD-diacylglycerol can be transformed either into an L-1-phosphatidylserine or an L-1-phosphatidylglycerol-phosphate through a phosphatidylserine synthase or a phosphatidylglycerophosphate synthase, respectively. The L-1-phosphatidylserine transforms into L-1-phosphatidylethanolamine through a phosphatidylserine decarboxylase. On the other hand, L-1-phosphatidylglycerol-phosphate gets transformed into an L-1-phosphatidyl-glycerol through a phosphatidylglycerophosphatase. These 2 products combine to produce a cardiolipin and an ethanolamine. The L-1 phosphatidyl-glycerol can also interact with cardiolipin synthase resulting in a glycerol and a cardiolipin.

Pathway: Cardiolipin Biosynthesis CL(14:0(3-OH)/19:0cycw8/14:0(3-OH)/19:0cycw8) (SMP0669849)